# Fluorobenzoate degradation - Escherichia coli O157:H7 TW14359 (EHEC)
KEGG pathway etw00364
Organism: Escherichia coli O157:H7 TW14359 (EHEC) (Prokaryotes > Bacteria > Enterobacteria > Escherichia)
Derived from the reference map by orthology, which does not show that the pathway is active here.
Class: Metabolism > Xenobiotics biodegradation and metabolism

Reactions:
- 5-Fluoromuconolactone => 2-Maleylacetate. 5-Fluoromuconolactone + H2O <=> 2-Maleylacetate + Hydrofluoric acid (R08120, EC 3.1.1.45). Catalysed by carboxymethylenebutenolidase: yghX (ECSP_3978), ysgA (ECSP_4885).
- 4-Fluoromuconolactone => 2-Maleylacetate. 4-Fluoromuconolactone + H2O <=> 2-Maleylacetate + Hydrofluoric acid (R08121, EC 3.1.1.45). Catalysed by carboxymethylenebutenolidase: yghX, ysgA.
